Path2Models BMID000000141672: Isoquinoline alkaloid biosynthesis
Organism: Buchnera aphidicola subsp. Acyrthosiphon pisum (strain APS)
2 reactions and 1 gene.
The model assigns no subsystems; reactions are grouped by the KEGG pathway of their KEGG reaction, so a group may be only a fragment of its pathway. Arrows are two-way because the pipeline did not curate directions.

- 2-oxoglutarate + L-tyrosine zwitterion <-> 3-(4-hydroxyphenyl)pyruvate + L-glutamate in the intracellular. L-tyrosine:2-oxoglutarate aminotransferase (EC 2.6.1.1, 2.6.1.5, 2.6.1.57, 2.6.1.9), encoded by BU101.
- H(+) + H2O + dioxygen + L-tyrosine zwitterion <-> H(+) + NH4(+) + 3-(4-hydroxyphenyl)pyruvate + hydrogen peroxide in the intracellular. L-Tyrosine:oxygen oxidoreductase (deaminating) (EC 1.4.3.2), encoded by BU101.